Pathway: Pyruvate metabolism - Corynebacterium ulcerans 210931
KEGG pathway cuq00620
Organism: Corynebacterium ulcerans 210931 (Prokaryotes > Bacteria > Actinomycetota > Corynebacterium)
Derived from the reference map by orthology, which does not show that the pathway is active here.
Class: Metabolism > Carbohydrate metabolism

Pyruvate oxidation, pyruvate => acetyl-CoA (module M00307, complete in this genome)
1) Pyruvate + Thiamin diphosphate => 2-(alpha-Hydroxyethyl)thiamine diphosphate. Pyruvate + Thiamin diphosphate <=> 2-(alpha-Hydroxyethyl)thiamine diphosphate + CO2 (R00014, EC 1.2.4.1). Catalysed by pyruvate dehydrogenase E1 component: aceE (Cul210931_1557).
2) 2-(alpha-Hydroxyethyl)thiamine diphosphate + Enzyme N6-(lipoyl)lysine <=> [Dihydrolipoyllysine-residue acetyltransferase] S-acetyldihydrolipoyllysine + Thiamin diphosphate (R03270, EC 1.2.4.1). Catalysed by pyruvate dehydrogenase E1 component: aceE.
3) [Dihydrolipoyllysine-residue acetyltransferase] S-acetyldihydrolipoyllysine <=> Acetyl-CoA + Enzyme N6-(dihydrolipoyl)lysine. Acetyl-CoA + Enzyme N6-(dihydrolipoyl)lysine <=> CoA + [Dihydrolipoyllysine-residue acetyltransferase] S-acetyldihydrolipoyllysine (R02569, EC 2.3.1.12). Catalysed by pyruvate dehydrogenase E2 component (dihydrolipoyllysine-residue acetyltransferase): aceF (Cul210931_1510).
Alternative to steps 1-3: Pyruvate => Acetyl-CoA. Pyruvate + CoA + NAD+ <=> Acetyl-CoA + CO2 + NADH + H+ (R00209, EC 1.2.1.104). Catalysed by pyruvate dehydrogenase E1 component: aceE; dihydrolipoyl dehydrogenase: lpd (Cul210931_0287); pyruvate dehydrogenase E2 component (dihydrolipoyllysine-residue acetyltransferase): aceF.
4) Enzyme N6-(dihydrolipoyl)lysine <=> Enzyme N6-(lipoyl)lysine. Enzyme N6-(dihydrolipoyl)lysine + NAD+ <=> Enzyme N6-(lipoyl)lysine + NADH + H+ (R07618, EC 1.8.1.4). Catalysed by dihydrolipoyl dehydrogenase: lpd.

Phosphate acetyltransferase-acetate kinase pathway, acetyl-CoA => acetate (module M00579, complete in this genome)
1) Acetyl-CoA <=> Acetyl phosphate. Acetyl-CoA + Orthophosphate <=> CoA + Acetyl phosphate (R00230, EC 2.3.1.8). Catalysed by phosphate acetyltransferase: eutD (Cul210931_1984).
2) Acetyl phosphate <=> Acetate. ATP + Acetate <=> ADP + Acetyl phosphate (R00315, EC 2.7.2.1). Catalysed by acetate kinase: ackA (Cul210931_1983).

CAM (Crassulacean acid metabolism), dark (module M00168, complete in this genome)
1) Phosphoenolpyruvate + CO2 => Oxaloacetate. Orthophosphate + Oxaloacetate <=> H2O + Phosphoenolpyruvate + CO2 (R00345, EC 4.1.1.31). Catalysed by phosphoenolpyruvate carboxylase: ppc (Cul210931_1169).
2) Oxaloacetate <=> (S)-Malate. (S)-Malate + NAD+ <=> Oxaloacetate + NADH + H+ (R00342, EC 1.1.1.37). Catalysed by malate dehydrogenase: mdh (Cul210931_1669).

Further reactions
Phosphoenolpyruvate => Pyruvate. ATP + Pyruvate <=> ADP + Phosphoenolpyruvate (R00200, EC 2.7.1.40). Catalysed by pyruvate kinase: pyk (Cul210931_1423).
Acetyl phosphate => Acetate. Acetyl phosphate + H2O <=> Acetate + Orthophosphate (R00317, EC 3.6.1.7). Catalysed by acylphosphatase: acyP (Cul210931_1408).
Acetyl-CoA + Formate <=> Pyruvate. Acetyl-CoA + Formate <=> CoA + Pyruvate (R00212, EC 2.3.1.54). Catalysed by formate C-acetyltransferase: pflB (Cul210931_0299).
Pyruvate => Oxaloacetate. ATP + Pyruvate + HCO3- <=> ADP + Orthophosphate + Oxaloacetate (R00344, EC 6.4.1.1). Catalysed by pyruvate carboxylase: pyc (Cul210931_0528).
Pyruvate => Acetate. Pyruvate + Ubiquinone + H2O <=> Acetate + Ubiquinol + CO2 (R03145, EC 1.2.5.1). Catalysed by pyruvate dehydrogenase (quinone): poxB (Cul210931_1831).
Acetate <=> Acetyl-CoA. Succinyl-CoA + Acetate <=> Acetyl-CoA + Succinate (R10343, EC 2.8.3.18). Catalysed by succinyl-CoA:acetate CoA-transferase: cat (Cul210931_1790).
Acetyl-CoA => Malonyl-CoA. ATP + Acetyl-CoA + HCO3- <=> ADP + Orthophosphate + Malonyl-CoA (R00742, EC 6.4.1.2). Catalysed by acetyl-CoA/propionyl-CoA/long-chain acyl-CoA carboxylase, biotin carboxylase, biotin carboxyl carrier protein: accBC (Cul210931_0531).
Acetyl-CoA => alpha-Isopropylmalate. alpha-Isopropylmalate + CoA <=> Acetyl-CoA + 3-Methyl-2-oxobutanoic acid + H2O (R01213, EC 2.3.3.13). Catalysed by 2-isopropylmalate synthase: leuA (Cul210931_0215).
(R)-Lactate => Pyruvate. (R)-Lactate + Acceptor <=> Pyruvate + Reduced acceptor (R00297, EC 1.1.99.6). Catalysed by D-lactate dehydrogenase: Cul210931_1075.
Phosphoenolpyruvate => Pyruvate. Nucleoside triphosphate + Pyruvate <=> NDP + Phosphoenolpyruvate (R02320, EC 2.7.1.40). Catalysed by pyruvate kinase: pyk.
Oxaloacetate <=> Phosphoenolpyruvate. GTP + Oxaloacetate <=> GDP + Phosphoenolpyruvate + CO2 (R00431, EC 4.1.1.32). Catalysed by phosphoenolpyruvate carboxykinase (GTP): pckG (Cul210931_2109).
Oxaloacetate <=> Phosphoenolpyruvate. ITP + Oxaloacetate <=> IDP + Phosphoenolpyruvate + CO2 (R00726, EC 4.1.1.32). Catalysed by phosphoenolpyruvate carboxykinase (GTP): pckG.
(S)-Malate <=> Fumarate. (S)-Malate <=> Fumarate + H2O (R01082, EC 4.2.1.2). Catalysed by fumarate hydratase, class II: fumC (Cul210931_0785).
(S)-Malate <=> Oxaloacetate. (S)-Malate + FAD <=> Oxaloacetate + FADH2 (R01257, EC 1.1.5.4). Catalysed by malate dehydrogenase (quinone): mqo (Cul210931_1360).
(S)-Lactate <=> Pyruvate. (S)-Lactate + NAD+ <=> Pyruvate + NADH + H+ (R00703, EC 1.1.1.27). Catalysed by L-lactate dehydrogenase: ldh1 (Cul210931_0349), ldh2 (Cul210931_2157).
Acetaldehyde <=> Acetate. Acetaldehyde + NADP+ + H2O <=> Acetate + NADPH + H+ (R00711, EC 1.2.1.-). Catalysed by aldehyde dehydrogenase: aldH (Cul210931_2044).
Ethanol <=> Acetaldehyde. Ethanol + NAD+ <=> Acetaldehyde + NADH + H+ (R00754, EC 1.1.1.1). Catalysed by alcohol dehydrogenase, propanol-preferring: adhA (Cul210931_2043).
(R)-S-Lactoylglutathione => (R)-Lactate. (R)-S-Lactoylglutathione + H2O <=> Glutathione + (R)-Lactate (R01736, EC 3.1.2.6). Catalysed by hydroxyacylglutathione hydrolase: gloB (Cul210931_1225).

Modules complete in this genome
Phosphate acetyltransferase-acetate kinase pathway, acetyl-CoA => acetate (M00579)
CAM (Crassulacean acid metabolism), dark (M00168)
Pyruvate oxidation, pyruvate => acetyl-CoA (M00307)
